A KEGG organism pathway
Organism: Burkholderia sp. PAMC 26561 (Prokaryotes > Bacteria > Betaproteobacteria > Burkholderia)
The steps and any description are KEGG's general ones. This genome's genes are matched to them by orthology.

## Genes
AXG89_14045: DNA repair protein [K10979]
AXG89_30520: DNA repair protein [K10979]
AXG89_14040: DNA ligase [K01971; EC 6.5.1.1]
AXG89_30515: hypothetical protein [K01971; EC 6.5.1.1]

Name of this pathway: Non-homologous end-joining - Burkholderia sp. PAMC 26561
KEGG pathway bum03450
Class: Genetic Information Processing > Replication and repair
